One subsystem of Path2Models BMID000000142069, a genome-scale metabolic model of Mycobacterium indicus pranii MTCC 9506: 39 reactions and 72 genes.
The model assigns no subsystems; reactions are grouped by the KEGG pathway of their KEGG reaction, so a group may be only a fragment of its pathway. Arrows are two-way because the pipeline did not curate directions.

1. Acetyl-CoA:acetyl-CoA C-acetyltransferase, EC 2.3.1.16, 2.3.1.9
   CoA + acetoacetyl-CoA(4-) <-> 2 acetyl-CoA(4-)  (intracellular)
   Genes: MIP_00213 or MIP_00215 or MIP_00318 or MIP_00959 or MIP_00974 or MIP_01002 or MIP_01256 or MIP_01433 or MIP_01517 or MIP_01569 or MIP_01780 or MIP_02216 or MIP_02256 or MIP_02948 or MIP_03985 or MIP_05710 or MIP_07297

2. acetyl-CoA:enzyme N6-(dihydrolipoyl)lysine S-acetyltransferase, EC 2.3.1.12
   dihydrolipoylprotein + acetyl-CoA(4-) <-> CoA + [Dihydrolipoyllysine-residue acetyltransferase] S-acetyldihydrolipoyllysine  (intracellular)
   Genes: MIP_02460 or MIP_00160 or MIP_01133 or MIP_01259 or MIP_02457 or MIP_02459 or MIP_03084 or MIP_03833 or MIP_03836 or MIP_06244 or MIP_06940

3. R03270, EC 1.2.4.1
   H(+) + [Dihydrolipoyllysine-residue acetyltransferase] S-acetyldihydrolipoyllysine + Thiamine diphosphate <-> 2-Hydroxyethyl-ThPP + Enzyme N6-(lipoyl)lysine  (intracellular)
   Genes: MIP_00160 or MIP_01259 or MIP_02457 or MIP_02459 or MIP_03084 or MIP_03833 or MIP_03836 or MIP_01133 or MIP_02460 or MIP_06244 or MIP_06940

4. pyruvate:thiamin diphosphate acetaldehydetransferase (decarboxylating), EC 1.2.4.1, 2.2.1.6, 4.1.1.1
   H(+) + H(+) + pyruvate + Thiamine diphosphate <-> CO(2) + 2-Hydroxyethyl-ThPP  (intracellular)
   Genes: MIP_00160 or MIP_01259 or MIP_02457 or MIP_02459 or MIP_03084 or MIP_03833 or MIP_03836 or MIP_01018 or MIP_03909 or MIP_05485 or MIP_05553 or MIP_05555 or MIP_06481 or MIP_07330 or MIP_01133 or MIP_02460 or MIP_06244 or MIP_06940

5. GTP:oxaloacetate carboxy-lyase (adding GTP;phosphoenolpyruvate-forming), EC 4.1.1.32
   H(+) + oxaloacetate + GTP <-> CO(2) + GDP(2-) + phosphoenolpyruvate  (intracellular)
   Genes: MIP_07395 or MIP_04787

6. ITP:oxaloacetate carboxy-lyase (adding ITP; phosphoenolpyruvate-forming), EC 4.1.1.32, 4.1.1.49
   H(+) + CO(2) + phosphoenolpyruvate + IDP <-> ITP(3-) + oxaloacetate  (intracellular)
   Genes: MIP_07395 or MIP_04787

7. (S)-malate:NAD+ oxidoreductase, EC 1.1.1.299, 1.1.1.37, 1.1.1.38
   H(+) + NADH(2-) + oxaloacetate <-> NAD(+) + (S)-malate  (intracellular)
   Genes: MIP_02041

8. (S)-malate hydro-lyase (fumarate-forming), EC 4.2.1.2
   H2O + fumarate(2-) <-> (S)-malate  (intracellular)
   Genes: MIP_01814

9. (S)-malate:NAD+ oxidoreductase (decarboxylating), EC 1.1.1.38, 1.1.1.39, 1.1.1.40, 4.1.1.3
   NAD(+) + (S)-malate <-> NADH(2-) + CO(2) + pyruvate  (intracellular)
   Genes: MIP_02043 or MIP_02791

10. phosphate:oxaloacetate carboxy-lyase (adding phosphate;phosphoenolpyruvate-forming), EC 4.1.1.31
   H(+) + oxaloacetate + phosphate <-> CO(2) + H2O + phosphoenolpyruvate  (intracellular)
   Genes: MIP_04787 or MIP_07395

11. pyruvate:ubiquinone oxidoreductase, EC 1.2.5.1
   H2O + pyruvate + Ubiquinone <-> CO(2) + acetate + Ubiquinol  (intracellular)
   Genes: MIP_05943

12. ATP:acetate phosphotransferase, EC 2.7.2.1, 2.7.2.15
   acetyl phosphate(2-) + ADP <-> acetate + ATP  (intracellular)
   Genes: MIP_07066

13. ATP:acetate adenylyltransferase, EC 6.2.1.1
   H(+) + acetate + ATP <-> diphosphate(3-) + acetyl AMP  (intracellular)
   Genes: MIP_00812

14. acetyl adenylate:CoA acetyltransferase, EC 6.2.1.1
   H(+) + AMP + acetyl-CoA(4-) <-> CoA + acetyl AMP  (intracellular)
   Genes: MIP_00812

15. ATP:pyruvate,phosphate phosphotransferase, EC 2.7.9.1
   pyruvate + ATP + phosphate <-> H(+) + diphosphate(3-) + AMP + phosphoenolpyruvate  (intracellular)
   Genes: MIP_00300 or MIP_01855

16. ATP:pyruvate 2-O-phosphotransferase, EC 2.7.1.40
   pyruvate + ATP <-> H(+) + ADP + phosphoenolpyruvate  (intracellular)
   Genes: MIP_04451 or MIP_02524 or MIP_00303 or MIP_00309 or MIP_00316

17. ATP:pyruvate,water phosphotransferase, EC 2.7.9.2
   H2O + pyruvate + ATP <-> 2 H(+) + AMP + phosphoenolpyruvate + phosphate  (intracellular)
   Genes: MIP_00303 or MIP_00309 or MIP_00316 or MIP_04451

18. NTP:pyruvate O2-phosphotransferase, EC 2.7.1.40
   pyruvate + ribonucleoside triphosphate <-> ribonucleoside diphosphate + phosphoenolpyruvate  (intracellular)
   Genes: MIP_04451 or MIP_00303 or MIP_00309 or MIP_00316

19. ATP:oxaloacetate carboxy-lyase (transphosphorylating;phosphoenolpyruvate-forming), EC 4.1.1.49
   CO(2) + ADP + phosphoenolpyruvate <-> ATP + oxaloacetate  (intracellular)
   Genes: MIP_04787 or MIP_07395

20. Pyruvate:carbon-dioxide ligase (ADP-forming), EC 6.4.1.1
   pyruvate + ATP + bicarbonate <-> H(+) + oxaloacetate + ADP + phosphate  (intracellular)
   Genes: MIP_00655

21. (S)-Malate:(acceptor) oxidoreductase, EC 1.1.5.4, 1.1.99.16
   H(+) + FAD + (S)-malate <-> H(+) + FADH2 + oxaloacetate  (intracellular)
   Genes: MIP_05319

22. (S)-Lactate:oxaloacetate oxidoreductase, EC 1.1.99.7
   pyruvate + (S)-malate <-> (S)-lactate + oxaloacetate  (intracellular)
   Genes: MIP_04000 or MIP_06628

23. (S)-Lactate:ferricytochrome-c 2-oxidoreductase, EC 1.1.2.3
   2 H(+) + pyruvate + 2 ferrocytochrome c <-> (S)-lactate + 2 ferricytochrome c  (intracellular)
   Genes: MIP_04000 or MIP_06628

24. (S)-Lactate:NAD+ oxidoreductase, EC 1.1.1.27
   H(+) + NADH(2-) + pyruvate <-> (S)-lactate + NAD(+)  (intracellular)
   Genes: MIP_04000 or MIP_06628

25. enzyme N6-(dihydrolipoyl)lysine:NAD+ oxidoreductase, EC 1.8.1.4
   H(+) + NADH(2-) + Enzyme N6-(lipoyl)lysine <-> dihydrolipoylprotein + NAD(+)  (intracellular)
   Genes: MIP_01133 or MIP_06244 or MIP_06940 or MIP_02511 or MIP_02513 or MIP_03148 or MIP_00160 or MIP_01259 or MIP_02457 or MIP_02459 or MIP_02460 or MIP_03084 or MIP_03833 or MIP_03836

26. acetaldehyde:NAD+ oxidoreductase (CoA-acetylating), EC 1.2.1.10
   H(+) + NADH(2-) + acetyl-CoA(4-) <-> CoA + acetaldehyde + NAD(+)  (intracellular)
   Genes: MIP_00990

27. oxaloacetate carboxy-lyase (pyruvate-forming), EC 1.1.1.38, 1.1.1.40, 4.1.1.-, 4.1.1.3
   H(+) + oxaloacetate <-> CO(2) + pyruvate  (intracellular)
   Genes: MIP_00655

28. pyruvate:ferredoxin 2-oxidoreductase (CoA-acetylating), EC 1.2.7.-, 1.2.7.1
   H(+) + CO(2) + reduced ferredoxin + acetyl-CoA(4-) <-> CoA + oxidized ferredoxin + pyruvate  (intracellular)
   Genes: MIP_00160 or MIP_01133 or MIP_01259 or MIP_02457 or MIP_02459 or MIP_02460 or MIP_03084 or MIP_03833 or MIP_03836 or MIP_06244 or MIP_06940

29. Acetyl-CoA:formate C-acetyltransferase, EC 1.97.1.4, 2.3.1.54
   CoA + pyruvate <-> acetyl-CoA(4-) + formate  (intracellular)
   Genes: MIP_00160 or MIP_01133 or MIP_01259 or MIP_02457 or MIP_02459 or MIP_02460 or MIP_03084 or MIP_03833 or MIP_03836 or MIP_06244 or MIP_06940

30. acetyl-CoA:3-methyl-2-oxobutanoate C-acetyltransferase (thioester-hydrolysing, carboxymethyl-forming), EC 2.3.3.13, 4.1.3.12
   H2O + acetyl-CoA(4-) + 3-methyl-2-oxobutanoate <-> H(+) + CoA + (2S)-2-isopropylmalate(2-)  (intracellular)
   Genes: MIP_00721

31. acetyl-CoA:phosphate acetyltransferase, EC 2.3.1.8
   CoA + acetyl phosphate(2-) <-> acetyl-CoA(4-) + phosphate  (intracellular)
   Genes: MIP_07068

32. acetyl-CoA:glyoxylate C-acetyltransferase (thioester-hydrolysing, carboxymethyl-forming), EC 2.3.3.9, 4.1.3.2
   H2O + acetyl-CoA(4-) + glyoxylate <-> H(+) + CoA + (S)-malate  (intracellular)
   Genes: MIP_03936

33. (S)-malate:NADP+ oxidoreductase, EC 1.1.1.299, 1.1.1.82
   H(+) + oxaloacetate + NADPH <-> NADP(+) + (S)-malate  (intracellular)
   Genes: MIP_02041

34. Acetyl-CoA:carbon-dioxide ligase (ADP-forming), EC 6.4.1.2
   H(+) + malonyl-CoA(5-) + ADP + phosphate <-> acetyl-CoA(4-) + ATP + bicarbonate  (intracellular)
   Genes: MIP_01499 or MIP_02451 or MIP_06207

35. Acetate:CoA ligase (ADP-forming), EC 6.2.1.13
   CoA + acetate + ATP <-> acetyl-CoA(4-) + ADP + phosphate  (intracellular)
   Genes: MIP_00812

36. diphosphate:acetate phosphotransferase, EC 2.7.2.12
   acetyl phosphate(2-) + phosphate <-> diphosphate(3-) + acetate  (intracellular)
   Genes: MIP_07066

37. Acetyl phosphate phosphohydrolase, EC 3.6.1.7
   H2O + acetyl phosphate(2-) <-> H(+) + acetate + phosphate  (intracellular)
   Genes: MIP_05470

38. (R)-S-Lactoylglutathione methylglyoxal-lyase (isomerizing), EC 4.4.1.5
   methylglyoxal + glutathione <-> (R)-S-lactoylglutathionate(1-)  (intracellular)
   Genes: MIP_05458

39. Succinate:ubiquinone oxidoreductase, EC 1.3.5.1
   succinate(2-) + Ubiquinone <-> Ubiquinol + fumarate(2-)  (intracellular)
   Genes: MIP_06272 or MIP_06273 or MIP_06276 or MIP_06277 or MIP_07290

Subsystem: Pyruvate metabolism